# Cardiolipin Biosynthesis CL(11:0/19:0/i-19:0/i-21:0) (SMP0259843)

Organism: Mus musculus
Category: Metabolite Pathway / Metabolic

## Description
Cardiolipin (CL) is an important component of the inner mitochondrial membrane where it constitutes about 20% of the total lipid composition. It is essential for the optimal function of numerous enzymes that are involved in mitochondrial energy metabolism (Wikipedia). Cardiolipin biosynthesis occurs mainly in the mitochondria, but there also exists an alternative synthesis route for CDP-diacylglycerol that takes place in the endoplasmic reticulum. This second route may supplement this pathway. All membrane-localized enzymes are coloured dark green in the image. First, dihydroxyacetone phosphate (or glycerone phosphate) from glycolysis is used by the cytosolic enzyme glycerol-3-phosphate dehydrogenase [NAD(+)] to synthesize sn-glycerol 3-phosphate. Second, the mitochondrial outer membrane enzyme glycerol-3-phosphate acyltransferase esterifies an acyl-group to the sn-1 position of sn-glycerol 3-phosphate to form 1-acyl-sn-glycerol 3-phosphate (lysophosphatidic acid or LPA). Third, the enzyme 1-acyl-sn-glycerol-3-phosphate acyltransferase converts LPA into phosphatidic acid (PA or 1,2-diacyl-sn-glycerol 3-phosphate) by esterifying an acyl-group to the sn-2 position of the glycerol backbone. PA is then transferred to the inner mitochondrial membrane to continue cardiolipin synthesis. Fourth, magnesium-dependent phosphatidate cytidylyltransferase catalyzes the conversion of PA into CDP-diacylglycerol. Fifth, CDP-diacylglycerol--glycerol-3-phosphate 3-phosphatidyltransferase synthesizes phosphatidylglycerophosphate (PGP). Sixth, phosphatidylglycerophosphatase and protein-tyrosine phosphatase dephosphorylates PGP to form phosphatidylglycerol (PG). Last, cardiolipin synthase catalyzes the synthesis of cardiolipin by transferring a phosphatidyl group from a second CDP-diacylglycerol to PG. It requires a divalent metal cation cofactor.

## References
PMID 3027100, PMID 3755721, PMID 3015943, PMID 1721057, PMID 16682971, PMID 16141072